Arginine and proline metabolism in Bacillus megaterium DSM319
Subsystem of AGORA 1.03 Bacillus megaterium DSM319, a genome-scale metabolic model of Bacillus megaterium DSM319. It holds 38 reactions and 59 genes.

- 1-Pyrroline-4-hydroxy-2-carboxylate + Water + proton ⇌ 2,5-Dioxopentanoate + Ammonium in the cytosol. 1-Pyrroline-4-hydroxy-2-carboxylate aminohydrolase (decyclizing), encoded by g.2568.peg.489.
- N(2)-acetyl-L-ornithine + Carbamoyl phosphate → N-Acetyl-L-citrulline + hydrogenphosphate in the cytosol. N-acetylornithine carbamoyltransferase, encoded by 592022.4.peg.594.
- N(2)-acetyl-L-ornithine + 2-Oxoglutarate ⇌ 2-acetamido-5-oxopentanoate + L-glutamate(1-) in the cytosol. acetylornithine transaminase (EC 2.6.1.11), encoded by 592022.4.peg.2285 or 592022.4.peg.591.
- ATP + L-glutamate(1-) → ADP + L-Glutamate 5-phosphate in the cytosol. glutamate 5-kinase (EC 2.7.2.11), encoded by 592022.4.peg.2194 or 592022.4.peg.5204.
- L-Glutamate 5-phosphate + proton + Nicotinamide adenine dinucleotide phosphate - reduced ⇌ L-Glutamate 5-semialdehyde + Nicotinamide adenine dinucleotide phosphate + hydrogenphosphate in the cytosol. Glutamate-5-semialdehyde dehydrogenase, reversible, encoded by 592022.4.peg.2195 or 592022.4.peg.5203.
- N(2)-acetyl-L-ornithine + L-glutamate(1-) ⇌ N-acetyl-L-glutamate(2-) + Ornithine in the cytosol. ornithine transacetylase (EC 2.3.1.35), encoded by 592022.4.peg.4020 or 592022.4.peg.4826 or 592022.4.peg.589.
- N-acetyl-L-glutamate(2-) + ATP → N-acetyl-L-gamma-glutamyl phosphate(3-) + ADP in the cytosol. acetylglutamate kinase (EC 2.7.2.8), encoded by 592022.4.peg.590.
- Ornithine + Succinate → Water + N2-Succinyl-L-ornithine in the cytosol. putative succinylornthine synthesis (hypothetical reaction), no gene assigned.
- Carbamoyl phosphate + N2-Succinyl-L-ornithine → hydrogenphosphate + N-succinyl-L-citrulline in the cytosol. N-succinyl-L-ornithine transcarbamylase, no gene assigned.
- Water + N-succinyl-L-citrulline → L-citrulline + proton + Succinate in the cytosol. N-succinyl-L-citrulline desuccinylase (spontaneous), no gene assigned.
- Nicotinamide adenine dinucleotide phosphate - reduced + 2 N-(omega)-Hydroxyarginine + 2 O2 ⇌ 2 L-citrulline + 2 Water + proton + Nicotinamide adenine dinucleotide phosphate + 2 Nitric oxide in the cytosol. N-(omega)-Hydroxyarginine,NADPH:oxygen oxidoreductase (nitric-oxide-forming), encoded by g.2568.peg.2721.
- 2-Oxoglutarate + Ornithine → L-Glutamate 5-semialdehyde + L-glutamate(1-) in the cytosol. ornithine transaminase (EC 2.6.1.13), encoded by g.2568.peg.4297.
- S-Adenosyl-L-methionine + proton → S-Adenosylmethioninamine + carbon dioxide in the cytosol. Adenosylmethionine Decarboxylase (EC 4.1.1.50), no gene assigned.
- Allophanate + Water + 3 proton → 2 carbon dioxide + 2 Ammonium in the cytosol. allophanate hydrolase (EC 3.5.1.54), encoded by g.2568.peg.5001 or ((g.2568.peg.1907 or g.2568.peg.5039) and (g.2568.peg.1957 or g.2568.peg.5191)).
- 4-Guanidinobutanamide + Water → 4-Guanidinobutanoate + Ammonium in the cytosol. amidase (EC 3.5.1.4), encoded by g.2568.peg.654.
- Water + 2-Phenylacetamide → Ammonium + phenylacetate in the cytosol. amidase (EC 3.5.1.11, 3.5.1.4), encoded by g.2568.peg.654.
- Acetamide + Water → acetate + Ammonium in the cytosol. amidase (EC 3.5.1.4), encoded by g.2568.peg.654.
- Acrylamide + Water → acrylate + Ammonium in the cytosol. amidase (EC 3.5.1.4), encoded by g.2568.peg.654.
- L-argininium(1+) + proton → agmatinium(2+) + carbon dioxide in the cytosol. arginine decarboxylase (EC 4.1.1.19), encoded by g.2568.peg.835.
- agmatinium(2+) + Water → Putrescine + Urea in the cytosol. agmatinase (EC 3.5.3.11), encoded by g.2568.peg.4810.
- 2-Oxoglutarate + Putrescine → 4-Aminobutanal + L-glutamate(1-) in the cytosol. Putrescine Transaminase (EC 2.6.1.29, 2.6.1.82), encoded by g.2568.peg.5037.
- Water + 2 proton + Urea → carbon dioxide + 2 Ammonium in the cytosol. urease (EC 3.5.1.5), encoded by (g.2568.peg.2590 and g.2568.peg.2972 and g.2568.peg.2860) or (g.2568.peg.2135 and g.2568.peg.2058 and g.2568.peg.2846 and g.2568.peg.2539).
- 2-Oxoglutarate + erythro-4-hydroxy-L-glutamate(1-) → 4-hydroxy-2-oxoglutarate(2-) + L-glutamate(1-) in the cytosol. L-Erythro-4-Hydroxyglutamate:2-Oxoglutarate Aminotransferase (EC 2.6.1.23), encoded by g.2568.peg.4565 or g.2568.peg.1920 or g.2568.peg.2840 or g.2568.peg.586 or g.2568.peg.1434 or g.2568.peg.1218 or g.2568.peg.2429 or g.2568.peg.721 or g.2568.peg.2268 or g.2568.peg.688.
- 4-hydroxy-2-oxoglutarate(2-) ⇌ glyoxylate + pyruvate in the cytosol. 2-dehydro-3-deoxy-phosphogluconate aldolase (EC 4.1.3.16, 4.1.3.42), encoded by (g.2568.peg.2473 and g.2568.peg.2473) or g.2568.peg.2473.
- gamma-glutamyl-gamma-butyraldehyde + Water + Nicotinamide adenine dinucleotide phosphate ⇌ gamma-glutamyl-gamma aminobutyric acid + 2 proton + Nicotinamide adenine dinucleotide phosphate - reduced in the cytosol. gamma-glutamyl-gamma aminobutyric acid dehydrogenase (EC 1.2.1.-), encoded by g.2568.peg.3025.
- gamma-glutamyl-gamma-butyraldehyde + Water + Nicotinamide adenine dinucleotide ⇌ gamma-glutamyl-gamma aminobutyric acid + 2 proton + Nicotinamide adenine dinucleotide - reduced in the cytosol. Gamma-glutamyl-gamma aminobutyric acid dehydrogenase, NAD, encoded by g.2568.peg.3025.
- 5-Methylthioadenosine + Water → 5-Methylthio-D-ribose + Adenine in the cytosol. methylthioadenosine nucleosidase (EC 3.2.2.16, 3.2.2.9), encoded by g.2568.peg.3575 and g.2568.peg.3575.
- 5-Methylthio-D-ribose + ATP → 5-Methylthio-5-deoxy-D-ribose 1-phosphate + ADP + proton in the cytosol. 5-methylthioribose kinase (EC 2.7.1.100), encoded by g.2568.peg.440.
- 5-Methylthio-5-deoxy-D-ribose 1-phosphate ⇌ 5-Methylthio-5-deoxy-D-ribulose 1-phosphate in the cytosol. 5-Methylthioribose-1-Phosphate Isomerase (EC 5.3.1.23), encoded by g.2568.peg.298.
- 5-Methylthio-5-deoxy-D-ribulose 1-phosphate → 2,3-diketo-5-methylthio-1-phosphopentane + Water in the cytosol. 5-Methylthio-5-Deoxy-D-Ribulose 1-Phosphate Dehydratase (EC 4.2.1.109), encoded by g.2568.peg.438.
- L-argininium(1+) + proton + Nicotinamide adenine dinucleotide phosphate - reduced + O2 → Water + Nicotinamide adenine dinucleotide phosphate + N-(omega)-Hydroxyarginine in the cytosol. Nitric Oxide Synthase (Intermediate Forming) (EC 1.14.13.39), encoded by g.2568.peg.2721.
- Nicotinamide adenine dinucleotide phosphate + L-proline ⇌ 1-Pyrroline-5-carboxylate + 2 proton + Nicotinamide adenine dinucleotide phosphate - reduced in the cytosol. L-ProlineNADP+ 5-oxidoreductase, encoded by 592022.4.peg.1912 or 592022.4.peg.2193 or 592022.4.peg.4398.
- 2-Oxoglutarate + O2 + L-proline → trans-4-hydroxy-L-proline + carbon dioxide + Succinate in the cytosol. L-Proline,2-oxoglutarate:oxygen oxidoreductase (4-hydroxylating), encoded by g.2568.peg.2508.
- trans-4-hydroxy-L-proline + Flavin adenine dinucleotide oxidized ⇌ L-1-Pyrroline-3-hydroxy-5-carboxylate + Flavin adenine dinucleotide reduced + proton in the cytosol. Proline dehydrogenase (trans-4-Hydroxy-L-proline), encoded by g.2568.peg.3668 or g.2568.peg.4710 or g.2568.peg.4968.
- Nicotinamide adenine dinucleotide + L-proline → 1-Pyrroline-5-carboxylate + 2 proton + Nicotinamide adenine dinucleotide - reduced in the cytosol. L-ProlineNAD+ 5-Oxidoreductase (EC 1.5.1.2, 1.5.99.8), encoded by g.2568.peg.1104 or g.2568.peg.1260 or g.2568.peg.3278.
- Flavin adenine dinucleotide oxidized + L-proline → 1-Pyrroline-5-carboxylate + Flavin adenine dinucleotide reduced + proton in the cytosol. Proline Dehydrogenase (EC 1.5.-.-, 1.5.99.8), encoded by g.2568.peg.4710 or g.2568.peg.3668 or g.2568.peg.4968.
- Acetyl-CoA + Spermidine → N(1)-acetylspermidinium(2+) + Coenzyme A + proton in the cytosol. Spermidine acetyltransferase (EC 2.3.1.57), encoded by g.2568.peg.399 or g.2568.peg.669 or g.2568.peg.2992.
- Acetyl-CoA + Spermidine → Coenzyme A + proton + N(8)-acetylspermidinium(2+) in the cytosol. Spermidine acetyltransferase (N8) (EC 2.3.1.57, 2.6.1.29), encoded by g.2568.peg.399 or g.2568.peg.2992 or g.2568.peg.669.

Genes: g.2568.peg.489, 592022.4.peg.590, 592022.4.peg.594, 592022.4.peg.2285, 592022.4.peg.591, g.2568.peg.4810, g.2568.peg.5001, g.2568.peg.1907, g.2568.peg.5039, g.2568.peg.1957, g.2568.peg.5191, g.2568.peg.654, g.2568.peg.835, g.2568.peg.2473, g.2568.peg.4565, g.2568.peg.1920, g.2568.peg.2840, g.2568.peg.586, g.2568.peg.1434, g.2568.peg.1218, g.2568.peg.2429, g.2568.peg.721, g.2568.peg.2268, g.2568.peg.688, 592022.4.peg.2195, 592022.4.peg.5203, g.2568.peg.3025, 592022.4.peg.2194, 592022.4.peg.5204, g.2568.peg.438, g.2568.peg.3575, g.2568.peg.298, g.2568.peg.440, g.2568.peg.2721, g.2568.peg.4297, 592022.4.peg.4020, 592022.4.peg.4826, 592022.4.peg.589, 592022.4.peg.1912, 592022.4.peg.2193, 592022.4.peg.4398, g.2568.peg.2508, g.2568.peg.1104, g.2568.peg.1260, g.2568.peg.3278, g.2568.peg.4710, g.2568.peg.3668, g.2568.peg.4968, g.2568.peg.5037, g.2568.peg.399, g.2568.peg.669, g.2568.peg.2992, g.2568.peg.2590, g.2568.peg.2972, g.2568.peg.2860, g.2568.peg.2135, g.2568.peg.2058, g.2568.peg.2846, g.2568.peg.2539